Path2Models BMID000000142471: Histidine metabolism
Organism: Methanoregula formicica (strain DSM 22288 / NBRC 105244 / SMSP)
9 reactions and 10 genes.
The model assigns no subsystems; reactions are grouped by the KEGG pathway of their KEGG reaction, so a group may be only a fragment of its pathway. Arrows are two-way because the pipeline did not curate directions.

1. 1-(5-phospho-D-ribosyl)-ATP:diphosphate phospho-alpha-D-ribosyl-transferase, EC 2.4.2.17
   ATP + 5-phosphoribosyl diphosphate ⇌ diphosphate(3-) + 1-(5-phospho-D-ribosyl)-ATP  (intracellular)
   Genes: hisG [Metfor_0031] or hisG [Metfor_2313]

2. Phosphoribosyl-ATP pyrophosphohydrolase, EC 3.6.1.31
   H(+) + diphosphate(3-) + 1-(5-phosphoribosyl)-5'-AMP ⇌ 1-(5-phospho-D-ribosyl)-ATP + H2O  (intracellular)
   Genes: hisE [Metfor_0781]

3. 5-Amino-2-oxopentanoate:2-oxoglutarate aminotransferase, EC 2.6.1.9
   3-(imidazol-4-yl)-2-oxopropyl phosphate(2-) + L-glutamate ⇌ L-histidinol phosphate(1-) + 2-oxoglutarate  (intracellular)
   Genes: hisC [Metfor_0704]

4. D-erythro-1-(Imidazol-4-yl)glycerol 3-phosphate hydro-lyase, EC 4.2.1.19
   3-(imidazol-4-yl)-2-oxopropyl phosphate(2-) + H2O ⇌ D-erythro-1-(imidazol-4-yl)glycerol 3-phosphate(2-)  (intracellular)
   Genes: hisB [Metfor_2311]

5. R04558, EC 2.4.2.-, 4.1.3.-
   H(+) + D-erythro-1-(imidazol-4-yl)glycerol 3-phosphate(2-) + 5-amino-1-(5-phospho-D-ribosyl)imidazole-4-carboxamide(2-) + L-glutamate ⇌ 5-[(5-phospho-1-deoxy-D-ribulos-1-ylimino)methylamino]-1-(5-phospho-D-ribosyl)imidazole-4-carboxamide + L-glutamine zwitterion  (intracellular)
   Genes: hisF [Metfor_1309] or hisF [Metfor_2548] or hisH [Metfor_1310] or hisH [Metfor_2044]

6. N-(5'-Phospho-D-ribosylformimino)-5-amino-1- (5''-phospho-D-ribosyl)-4-imidazolecarboxamide ketol-isomerase, EC 5.3.1.16
   1-(5-phospho-D-ribosyl)-5-[(5-phospho-D-ribosylamino)methylideneamino]imidazole-4-carboxamide(4-) ⇌ 5-[(5-phospho-1-deoxy-D-ribulos-1-ylimino)methylamino]-1-(5-phospho-D-ribosyl)imidazole-4-carboxamide  (intracellular)
   Genes: METFOR_RS06315 [Metfor_1273] or hisA [Metfor_2312]

7. 1-(5-phospho-D-ribosyl)-AMP 1,6-hydrolase, EC 3.5.4.19
   1-(5-phospho-D-ribosyl)-5-[(5-phospho-D-ribosylamino)methylideneamino]imidazole-4-carboxamide(4-) ⇌ 1-(5-phosphoribosyl)-5'-AMP + H2O  (intracellular)
   Genes: hisI [Metfor_1060]

8. L-histidinal:NAD+ oxidoreductase, EC 1.1.1.23
   H2O + L-histidinal + NAD(+) ⇌ 2 H(+) + NADH(2-) + L-histidine zwitterion  (intracellular)
   Genes: hisD [Metfor_0693]

9. L-Histidinol:NAD+ oxidoreductase, EC 1.1.1.23
   H(+) + NADH(2-) + L-histidinal ⇌ L-histidinol(1+) + NAD(+)  (intracellular)
   Genes: hisD [Metfor_0693]